5-aminoimidazole ribonucleotide biosynthesis I in an organism or community that the file does not name
Subsystem of filtered-Reactions.tbl (DriesClose/Validation-PaRMMoSaHN), a genome-scale metabolic model of an organism or community that the file does not name. It holds 5 reactions and 5 genes.

1. 5-phosphoribosylamine:diphosphate phospho-alpha-D-ribosyltransferase (glutamate-amidating), EC 2.4.2.14
   H2O + L-Glutamine + PRPP -> H+ + L-Glutamate + PPi + 5-Phosphoribosylamine  (cytosol)
   Genes: BPNJPA_05920
   KEGG R01072; MetaNetX MNXR100287

2. 5-Phospho-D-ribosylamine:glycine ligase (ADP-forming), EC 6.3.4.13, 6.3.1.3
   ATP + Glycine + 5-Phosphoribosylamine -> H+ + ADP + Phosphate + GAR  (cytosol)
   Genes: BPNJPA_00430
   KEGG R04144; MetaNetX MNXR103139

3. 10-Formyltetrahydrofolate:5'-phosphoribosylglycinamide formyltransferase, EC 2.1.2.2
   10-Formyltetrahydrofolate + GAR <-> H+ + Tetrahydrofolate + N-Formyl-GAR  (cytosol)
   Genes: BPNJPA_00435
   KEGG R04325; MetaNetX MNXR99623

4. 5'-Phosphoribosylformylglycinamide:L-glutamine amido-ligase (ADP-forming), EC 6.3.5.3
   H2O + ATP + L-Glutamine + N-Formyl-GAR -> H+ + ADP + Phosphate + L-Glutamate + 5'-Phosphoribosylformylglycinamidine  (cytosol)
   Genes: BPNJPA_09510
   MetaNetX MNXR108904

5. 2-(Formamido)-N1-(5-phosphoribosyl)acetamidine cyclo-ligase (ADP-forming), EC 6.3.3.1
   ATP + 5'-Phosphoribosylformylglycinamidine -> H+ + ADP + Phosphate + AIR  (cytosol)
   Genes: BPNJPA_00440
   MetaNetX MNXR108734